One subsystem of Arnold2014_fum2_Cntl_Loopless_100220 (HAHerrmann/FluxSamplingCol0Fum2), a genome-scale metabolic model of Arabidopsis thaliana: 10 reactions and 11 genes.

1. ATP PR-transferase, EC 2.4.2.17
   5-Phosphoribosyl 1-pyrophosphate + ATP => H+, proton + 5-Phosphoribosyl-ATP + Diphosphate, Pyrophosphate  (chloroplast)
   Genes: ATP-PRT1 or ATP-PRT2 Closed in the default model.

2. Pr-ATP diphosphatase, EC 3.6.1.31
   5-Phosphoribosyl-ATP + H2O, water => 2 H+, proton + 5-Phosphoribosyl-AMP + Diphosphate, Pyrophosphate  (chloroplast)
   Genes: AT-IE Closed in the default model.

3. Pr-AMP cyclohydrolase, EC 3.5.4.19
   5-Phosphoribosyl-AMP + H2O, water => 1-(5-Phosphoribosyl)-5-[(5-phosphoribosylamino)methylideneamino]imidazole-4-carboxamide  (chloroplast)
   Genes: AT-IE Closed in the default model.

4. P-AICAR-P isomerase, EC 5.3.1.16
   1-(5-Phosphoribosyl)-5-[(5-phosphoribosylamino)methylideneamino]imidazole-4-carboxamide => 5-[(5-phospho-1-deoxyribulos-1-ylamino)methylideneamino]-1-(5-phosphoribosyl)imidazole-4-carboxamide  (chloroplast)
   Genes: APG10 Closed in the default model.

5. ImGP synthase, EC 2.4.2.-, 4.1.3.-
   5-[(5-phospho-1-deoxyribulos-1-ylamino)methylideneamino]-1-(5-phosphoribosyl)imidazole-4-carboxamide + Glutamine => 5-Amino-1-(5-Phospho-D-ribosyl)imidazole-4-carboxamide + Erythro-1-imidazol-4-glycerol 3-phosphate + Glutamate  (chloroplast)
   Genes: AT-HF Closed in the default model.

6. ImGP dehydratase, EC 4.2.1.19
   Erythro-1-imidazol-4-glycerol 3-phosphate => H2O, water + Imidazole acetol-phosphate  (chloroplast)
   Genes: IGPD or HISN5B Closed in the default model.

7. Hisol-P phosphatase, EC 3.1.3.15
   Histidinol phosphate + H2O, water => Orthophosphate + Histidinol  (chloroplast)
   Genes: IMPL2 Closed in the default model.

8. Hisol-P dehydrogenase, EC 1.1.1.23
   NAD+ + Histidinol => 2 H+, proton + Histidinal + NADH  (chloroplast)
   Genes: HDH Closed in the default model.

9. Hisal-P dehydrogenase, EC 1.1.1.23
   NAD+ + Histidinal + H2O, water => H+, proton + NADH + Histidine  (chloroplast)
   Genes: HDH Closed in the default model.

10. Hisol-P transaminase, EC 2.6.1.9
   Imidazole acetol-phosphate + Glutamate => Histidinol phosphate + alpha-Ketoglutarate, 2-Oxoglutarate  (chloroplast)
   Genes: HPA1 or HISN6B Closed in the default model.

Subsystem: histidine synthesis